One subsystem of 1637507.0 (lanl/friendlyNets), a genome-scale metabolic model of Heliobacterium sp. N15.MGS-306: 6 reactions and 9 genes.
The model file names no subsystems; reactions are grouped by the subsystem or pathway that their identifiers have in BiGG, VMH, KEGG or MetaCyc, so a group may be only a fragment of its pathway.

- Molybdate [extracellular space] + H2O [cytosol] + ATP [cytosol] -> Molybdate [cytosol] + ADP [cytosol] + Phosphate [cytosol] + H+ [cytosol]. ATP phosphohydrolase (molybdate-importing) (EC 3.6.3.29, 3.A.1.8.-), encoded by MBC9785139.1.
- 5'-O-{[({[(5aR,8R,9aR)-2-amino-4-oxo-6-sulfanyl-7-sulfido-3,5,5a,8,9a,10-hexahydro-4H-pyrano[3,2-g]pteridin-8-yl]methoxy}phosphinato)oxy]phosphinato}adenosine + H+ + Molybdate -> Mo-molybdopterin + H2O + AMP in the cytosol. adenylyl-molybdopterin:molybdate molybdate transferase (AMP-forming) (EC 2.10.1.1), encoded by MBC9784416.1 or MBC9783701.1 or MBC9786179.1 or MBC9784415.1.
- Carboxyadenylated-MPT-synthases + PPi -> MPT-Synthases + ATP in the cytosol. adenylyltransferase and sulfurtransferase MOCS3 (EC 2.7.7.80), encoded by MBC9783242.1.
- A(H2) + S-Adenosyl-L-methionine + GTP <-> 5'-Deoxyadenosine + an oxidized electron carrier + (8S)-3',8-cyclo-7,8-dihydroguanosine 5'-triphosphate + L-Methionine + H+ in the cytosol. rxn45425_c0 (EC 4.1.99.22), encoded by MBC9784781.1.
- H2O + (8S)-3',8-cyclo-7,8-dihydroguanosine 5'-triphosphate <-> 8-amino-2,12,12-trihydroxy-4,4a,5a,6,9,10,11,11a,12,12a-decahydro-[1,3,2]dioxaphosphinino[4',5':5,6]pyrano[3,2-g]pteridine 2-oxide + PPi in the cytosol. rxn45996_c0 (EC 4.6.1.17), encoded by MBC9784780.1.
- Molybdopterin + ATP <-> PPi + 5'-O-{[({[(5aR,8R,9aR)-2-amino-4-oxo-6-sulfanyl-7-sulfido-3,5,5a,8,9a,10-hexahydro-4H-pyrano[3,2-g]pteridin-8-yl]methoxy}phosphinato)oxy]phosphinato}adenosine in the cytosol. ATP:molybdopterin adenylyltransferase (EC 2.7.7.75), encoded by MBC9784778.1.

Subsystem: molybdenum cofactor biosynthesis